282402.5 (emmamglass/ProbioticsAndWomensHealth): Nicotinate and nicotinamide metabolism
Organism: Prevotella multiformis
15 reactions and 19 genes.
The model file names no subsystems; reactions are grouped by the subsystem or pathway that their identifiers have in BiGG, VMH, KEGG or MetaCyc, so a group may be only a fragment of its pathway.
Gene identifiers with a prefix, such as pdn:HMPREF9137_0204, appear to be sequence matches in KEGG and can belong to other species.

reaction | equation | compartment | EC | gene rule | PMID
L-Aspartate Oxidase | O2 + L-Aspartate => H2O2 + Iminoaspartate | cytosol | 1.4.3.16 | pdn:HMPREF9137_0204 | -
Quinolinate Synthase | Glycerone-phosphate + Iminoaspartate => Quinolinate + 2 H2O + Phosphate + H+ | cytosol | 2.5.1.72 | pdn:HMPREF9137_0205 | -
Rxnbwi-19.X | ATP + NAD <=> NADP + ADP + H+ | cytosol | 2.7.1.23 | pdn:HMPREF9137_0712 | -
NAD diphosphatase | H2O + NAD => AMP + 2 H+ + Nicotinamide ribonucleotide | cytosol | 3.6.1.22, 3.6.1.9 | pbt:ING2E5B_0323 or pfus:ADJ77_02880 | -
Nicotinamide ribonucleotide phosphohydrolase | Nicotinamide ribonucleotide + H2O <=> N-Ribosylnicotinamide + Phosphate | cytosol | 3.1.3.5 | ase:ACPL_680 or ble:BleG1_3371 or dun:FDZ78_08885 or pdn:HMPREF9137_1749 or fll:EI427_21450 or pdn:HMPREF9137_1223 or pdn:HMPREF9137_0037 | -
N-Ribosylnicotinamide:orthophosphate ribosyltransferase | Phosphate + N-Ribosylnicotinamide <=> H+ + Nicotinamide + Ribose 1-phosphate | cytosol | 2.4.2.1 | pdn:HMPREF9137_1194 | -
Nicotinamidase | Nicotinamide + H2O <=> NH3 + Niacin | cytosol | 3.5.1.19, 3.5.1.4 | pdn:HMPREF9137_1458 | -
Nicotinate Phosphoribosyltransferase | PPi + Nicotinate ribonucleotide <=> PRPP + Niacin | cytosol | 2.4.2.11 | pdn:HMPREF9137_1538 | -
Nicotinate D-ribonucleoside:orthophosphate ribosyltransferase | Nicotinate D-ribonucleoside + Phosphate <=> H+ + Niacin + Ribose 1-phosphate | cytosol | 2.4.2.1 | pdn:HMPREF9137_1194 | -
Atp:Nicotinamide-Nucleotide Adenylyltransferase, Nucleus | ATP + Nicotinamide ribonucleotide <=> NAD + PPi | cytosol | 2.7.7.1, 2.7.7.18 | gdj:Gdia_1083 or pdn:HMPREF9137_0828 | -
Nicotinamide-D-ribonucleotide amidohydrolase | H2O + Nicotinamide ribonucleotide <=> NH3 + Nicotinate ribonucleotide | cytosol | 3.5.1.42 | pfus:ADJ77_09400 | -
Nicotinate D-ribonucleotide phosphohydrolase | H2O + Nicotinate ribonucleotide => Nicotinate D-ribonucleoside + Phosphate | cytosol | 3.1.3.5 | ase:ACPL_680 or ble:BleG1_3371 or dun:FDZ78_08885 or pdn:HMPREF9137_1749 or fll:EI427_21450 or pdn:HMPREF9137_1223 or pdn:HMPREF9137_0037 | -
Atp:Nicotinamide-Nucleotide Adenylyltransferase, Nucleus | ATP + Nicotinate ribonucleotide => Deamido-NAD + PPi | cytosol | 2.7.7.1, 2.7.7.18 | gdj:Gdia_1083 or pdn:HMPREF9137_0828 | -
Deamino-NAD+ nucleotidohydrolase | H2O + Deamido-NAD <=> AMP + 2 H+ + Nicotinate ribonucleotide | cytosol | 3.6.1.22, 3.6.1.9 | pbt:ING2E5B_0323 or pfus:ADJ77_02880 | -
Nad(+) Synthase (Glutamine-Hydrolysing) | H2O + ATP + L-Glutamine + Deamido-NAD => NAD + PPi + AMP + L-Glutamate + 2 H+ | cytosol | 6.3.5.1 | pdn:HMPREF9137_1250 | -

Genes: pdn:HMPREF9137_0205, ase:ACPL_680, ble:BleG1_3371, dun:FDZ78_08885, pdn:HMPREF9137_1749, fll:EI427_21450, pdn:HMPREF9137_1223, pdn:HMPREF9137_0037, pdn:HMPREF9137_0204, pdn:HMPREF9137_0712, gdj:Gdia_1083, pdn:HMPREF9137_0828, pdn:HMPREF9137_1458, pbt:ING2E5B_0323, pfus:ADJ77_02880, pdn:HMPREF9137_1250, pdn:HMPREF9137_1538, pdn:HMPREF9137_1194, pfus:ADJ77_09400